Cardiolipin Biosynthesis CL(14:0/14:1(11Z)/22:1(11Z)/22:1(9Z)) (PW008468)

Organism: Saccharomyces cerevisiae S288C
Source: YMDB

Proteins:
Probable 1-acyl-sn-glycerol-3-phosphate acyltransferase (SLC1, YDL052C, P33333); Glycerol-3-phosphate O-acyltransferase 1 (GPT1, YBL011W, P32784); Glycerol-3-phosphate O-acyltransferase 2 (GPT2, YKR067W, P36148); Lysophospholipid acyltransferase (ALE1, YOR175C, Q08548); CDP-diacylglycerol--glycerol-3-phosphate 3-phosphatidyltransferase (PGS1, YCL004W, P25578); Phosphatidate cytidylyltransferase (CDS1, YBR029C, P38221); Cardiolipin synthase (CRD1, YDL142C, Q07560); Lipase 5 (TGL5, YOR081C, Q12043); Lipase 4 (TGL4, YKR089C, P36165); Phosphatidylglycerophosphatase GEP4, mitochondrial (GEP4, YHR100C, P38812); Taz1p (N1NWI7); Cld1p (N1P9W4); Mitochondrial distribution and morphology protein 35 (MDM35, YKL053C-A, O60200); Mitochondrial distribution and morphology protein 10 (MDM10, YAL010C, P18409); Maintenance of mitochondrial morphology protein 1 (MMM1, YLL006W, P41800); Mitochondrial distribution and morphology protein 34 (MDM34, YGL219C, P53083); Phosphatidate cytidylyltransferase, mitochondrial (TAM41, YGR046W, P53230); Protein UPS1, mitochondrial (UPS1, YLR193C, Q05776); Lysophosphatidic acid:oleoyl-CoA acyltransferase 1 (LOA1, YPR139C, Q06508); Mitochondrial distribution and morphology protein 12 (MDM12, YOL009C, Q92328)

Metabolites:
Coenzyme A; Glycerol 3-phosphate; Pyrophosphate; LPA(16:0/0:0); Cytidine triphosphate; Palmityl-CoA; Dihydroxyacetone phosphate; Cytidine monophosphate; NADPH; NADP; hexadec-2-enoyl-CoA; palmitoyl-CoA; hydron; water; phosphate; PA(16:0/16:1(9Z)); CL(14:0/14:1(11Z)/22:1(11Z)/22:1(9Z)); 1-MLCL(0:0/16:0/16:0/16:0); 2-MLCL(16:0/16:0/16:0/0:0); CDP-DG(14:0/14:1(11Z)); CDP-DG(16:0/16:0); PA(14:0/14:1(11Z)); PGP(16:0/16:0); PG(16:0/16:0); Glycerone phosphate

Reactions of these enzymes among the pathway's metabolites:
1. CDP-DG(16:0/16:0) + Glycerol 3-phosphate => PGP(16:0/16:0) + hydron + Cytidine monophosphate; enzyme: CDP-diacylglycerol--glycerol-3-phosphate 3-phosphatidyltransferase (PGS1)
2. PGP(16:0/16:0) + water => phosphate + PG(16:0/16:0); enzyme: Phosphatidylglycerophosphatase GEP4, mitochondrial (GEP4)
3. PG(16:0/16:0) + CDP-DG(16:0/16:0) => Cytidine monophosphate + Hydrogen Ion + CL(14:0/14:1(11Z)/22:1(11Z)/22:1(9Z)); enzyme: Cardiolipin synthase (CRD1)
4. CL(14:0/14:1(11Z)/22:1(11Z)/22:1(9Z)) => 1-MLCL(0:0/16:0/16:0/16:0); enzyme: Cld1p (N1P9W4)
5. PA(14:0/14:1(11Z)) + Hydrogen Ion + Cytidine triphosphate => Pyrophosphate + CDP-DG(14:0/14:1(11Z)); enzyme: Phosphatidate cytidylyltransferase (CDS1), Phosphatidate cytidylyltransferase, mitochondrial (TAM41)
6. CDP-DG(14:0/14:1(11Z)) + Glycerol 3-phosphate => PGP(16:0/16:0) + Hydrogen Ion + Cytidine monophosphate; enzyme: CDP-diacylglycerol--glycerol-3-phosphate 3-phosphatidyltransferase (PGS1)
7. 2-MLCL(16:0/16:0/16:0/0:0) => CL(14:0/14:1(11Z)/22:1(11Z)/22:1(9Z)); enzyme: Taz1p (N1NWI7)